Pseudomonas_aeruginosa_S86968_SEED_model (liaochen1988/Source_code_for_Pseudomonas_Metabolomics_Paper): Cysteine and methionine metabolism
Organism: Pseudomonas aeruginosa
21 reactions and 30 genes.
The model file names no subsystems; reactions are grouped by the subsystem or pathway that their identifiers have in BiGG, VMH, KEGG or MetaCyc, so a group may be only a fragment of its pathway.

- Acetyl-CoA + L-Serine -> CoA + O-Acetyl-L-serine in the cytosol_0. acetyl CoA L serine O acetyltransferase (EC 2.3.1.30), encoded by fig|287.6631.peg.1237.
- H2S + O-Acetyl-L-serine -> Acetate + L-Cysteine in the cytosol_0. O3 acetyl L serine hydrogen sulfide 2 amino 2 carboxyethyltransferase (EC 2.5.1.47, 2.5.1.65), encoded by fig|287.6631.peg.2594 or fig|287.6631.peg.4651.
- H2O + L-Cysteine -> NH3 + Pyruvate + H+ + H2S in the cytosol_0. L Cysteine hydrogen sulfide lyase deaminating pyruvate forming (EC 4.1.99.1, 4.4.1.1, 4.4.1.28), encoded by fig|287.6631.peg.434.
- Sulfite + Mercaptopyruvate <-> Pyruvate + H2S2O3 in the cytosol_0. 3-Mercaptopyruvate:cyanide sulfurtransferase (EC 2.8.1.2), encoded by fig|287.6631.peg.542.
- 3-Sulfolactate <-> Pyruvate + Sulfite in the cytosol_0. 3-sulfolactate bisulfite-lyase (EC 4.4.1.24), encoded by fig|287.6631.peg.6037 or fig|287.6631.peg.4982 or fig|287.6631.peg.1550.
- H2S2O3 + O-Acetyl-L-homoserine + trdrd -> Acetate + H+ + Sulfite + Homocysteine + trdox in the cytosol_0. O acetyl L homoserine acetate lyase L homocysteine forming, encoded by fig|287.6631.peg.3866 or fig|287.6631.peg.2021 or fig|287.6631.peg.5950.
- Homocysteine + 5-Methyltetrahydropteroyltri-L-glutamate <-> L-Methionine + Tetrahydropteroyltri-L-glutamate in the cytosol_0. 5 Methyltetrahydropteroyltri L glutamate L homocysteine S methyltransferase (EC 2.1.1.14), encoded by fig|287.6631.peg.3427.
- H2O + ATP + L-Methionine -> Phosphate + PPi + S-Adenosyl-L-methionine + H+ in the cytosol_0. ATP L methionine S adenosyltransferase (EC 2.5.1.6), encoded by fig|287.6631.peg.592.
- S-Adenosyl-L-methionine + H+ -> CO2 + S-Adenosylmethioninamine in the cytosol_0. S adenosyl L methionine carboxy lyase 5 deoxy 5 adenosyl3 aminopropylmethylsulfonium forming (EC 4.1.1.50), encoded by fig|287.6631.peg.686 or fig|287.6631.peg.5682.
- Putrescine + S-Adenosylmethioninamine -> H+ + 5-Methylthioadenosine + Spermidine in the cytosol_0. S-Adenosylmethioninamine:putrescine 3-aminopropyltransferase (EC 2.5.1.16), encoded by fig|287.6631.peg.5683 or fig|287.6631.peg.3691.
- L-Glutamate + 4-methylthio 2-oxobutyrate <-> 2-Oxoglutarate + L-Methionine in the cytosol_0. 2-keto-4-methylthiobutyrate transamination (EC 2.6.1.5, 2.6.1.57), encoded by fig|287.6631.peg.1255.
- Homocysteine + 5-Methyltetrahydrofolate <-> L-Methionine + Tetrahydrofolate in the cytosol_0. 5-Methyltetrahydrofolate:L-homocysteine S-methyltransferase (EC 2.1.1.13), encoded by fig|287.6631.peg.3522.
- H2O + S-Adenosyl-homocysteine <-> Homocysteine + Adenosine in the cytosol_0. S-Adenosyl-L-homocysteine hydrolase (EC 3.3.1.1), encoded by fig|287.6631.peg.467 or (fig|287.6631.peg.1202 or fig|287.6631.peg.3702 or fig|287.6631.peg.2064).
- H2S + O-Succinyl-L-homoserine -> Succinate + Homocysteine in the cytosol_0. O4 succinyl L homoserine hydrogen sulfide S 3 amino 3 carboxypropyltransferase (EC 2.5.1.-, 2.5.1.48), encoded by fig|287.6631.peg.5950 or fig|287.6631.peg.2021.
- H2S + O-Acetyl-L-homoserine -> Acetate + Homocysteine in the cytosol_0. O acetyl L homoserine hydrogen sulfide S 3 amino 3 carboxypropyltransferase (EC 2.5.1.49, 4.2.99.10), encoded by fig|287.6631.peg.3866 or fig|287.6631.peg.2021 or fig|287.6631.peg.5950.
- methylthioribulose-1-phosphate -> H2O + 2,3-diketo5-methylthio-1-phosphopentane in the cytosol_0. S-Methyl-5-thio-D-ribulose-1-phosphate hydro-lyase (EC 4.2.1.109), encoded by fig|287.6631.peg.3696.
- 2,3-diketo5-methylthio-1-phosphopentane <-> 2-Hydroxy-3-keto-5-methylthiopentenyl-1-phosphate in the cytosol_0. 2 3 diketo 5 methylthiopentyl 1 phosphate keto enol isomerase (EC 3.1.3.77, 5.3.2.5), encoded by fig|287.6631.peg.3694.
- H2O + 2-Hydroxy-3-keto-5-methylthiopentenyl-1-phosphate -> Phosphate + 1,2-dihydroxy-3-keto-5-methylthiopentene in the cytosol_0. 2 hydroxy 5 methylthio 3 oxopent 1 enyl phosphate phosphohydrolase (EC 3.1.3.77, 3.1.3.87), encoded by fig|287.6631.peg.3694.
- O2 + 1,2-dihydroxy-3-keto-5-methylthiopentene -> Formate + 2 H+ + 4-methylthio 2-oxobutyrate in the cytosol_0. 1 2 dihydroxy 5 methylthiopent 1 en 3 one oxygen oxidoreductase formate forming (EC 1.13.11.54), encoded by fig|287.6631.peg.3695.
- Acetyl-CoA + L-Homoserine -> CoA + O-Acetyl-L-homoserine in the cytosol_0. Acetyl-CoA:L-homoserine O-acetyltransferase (EC 2.3.1.31), encoded by fig|287.6631.peg.423 or fig|287.6631.peg.5155.
- NAD + 3-Mercaptolactate <-> NADH + H+ + Mercaptopyruvate in the cytosol_0. 3-Mercaptolactate:NAD+ oxidoreductase (EC 1.1.1.27), encoded by fig|287.6631.peg.2953 or fig|287.6631.peg.5680.

Genes: fig|287.6631.peg.1237, fig|287.6631.peg.2594, fig|287.6631.peg.4651, fig|287.6631.peg.3696, fig|287.6631.peg.5950, fig|287.6631.peg.2021, fig|287.6631.peg.3866, fig|287.6631.peg.3427, fig|287.6631.peg.434, fig|287.6631.peg.592, fig|287.6631.peg.542, fig|287.6631.peg.423, fig|287.6631.peg.5155, fig|287.6631.peg.2953, fig|287.6631.peg.5680, fig|287.6631.peg.6037, fig|287.6631.peg.4982, fig|287.6631.peg.1550, fig|287.6631.peg.1255, fig|287.6631.peg.3695, fig|287.6631.peg.3522, fig|287.6631.peg.5683, fig|287.6631.peg.3691, fig|287.6631.peg.467, fig|287.6631.peg.1202, fig|287.6631.peg.3702, fig|287.6631.peg.2064, fig|287.6631.peg.3694, fig|287.6631.peg.686, fig|287.6631.peg.5682